Coenzyme A Biosynthesis; Branched Chain Amino Acid Biosynthesis in an organism or community that the file does not name
Subsystem of 2015_07_29_model (marichards/methanococcus), a genome-scale metabolic model of an organism or community that the file does not name. It holds 5 reactions and 2 genes.

1. (R)-2,3-Dihydroxy-3-methylpentanoate:NADP+ oxidoreductase (rxn03435_c0), EC 1.1.1.86
   NADP + 2_3-Dihydroxy-3-methylvalerate <=> H + NADPH + R-3-Hydroxy-3-methyl-2-oxopentanoate  (cytosol)
   Genes: mmp0654

2. (S)-2-Aceto-2-hydroxybutanoate:NADP+ oxidoreductase (isomerizing) (rxn03436_c0), EC 1.1.1.86, 5.4.99.3
   2-Aceto-2-hydroxybutanoate <=> R-3-Hydroxy-3-methyl-2-oxopentanoate  (cytosol)
   Genes: mmp0654

3. 2,3-Dihydroxy-3-methylbutanoate:NADP+ oxidoreductase (isomerizing) (rxn02186_c0), EC 1.1.1.86
   H + NADPH + ALCTT <=> NADP + 2_3-Dihydroxy-isovalerate  (cytosol)
   Genes: mmp0654

4. (R)-2,3-Dihydroxy-3-methylbutanoate:NADP+ oxidoreductase (rxn03068_c0), EC 1.1.1.86
   NADP + 2_3-Dihydroxy-isovalerate <=> H + NADPH + 2-Oxo-3-hydroxyisovalerate  (cytosol)
   Genes: mmp0654

5. (R)-Pantoate:NADP+ 2-oxidoreductase (rxn01790_c0), EC 1.1.1.169
   NADP + Pantoate <=> H + NADPH + 2-Dehydropantoate  (cytosol)
   Genes: mmp0672 or mmp0654